# Biosynthesis of secondary metabolites - Candidatus Velamenicoccus archaeovorus (part 1 of 2)
KEGG pathway vai01110
Organism: Candidatus Velamenicoccus archaeovorus (Prokaryotes > Bacteria > Omnitrophota > Velamenicoccus)
The steps and any description are KEGG's general ones. This genome's genes are matched to them by orthology.
Only part of this genome's gene assignments is listed here.
Class: Pathway map

## Valine/isoleucine biosynthesis, pyruvate => valine / 2-oxobutanoate => isoleucine (module M00019, complete in this genome)
1. Pyruvate <=> (S)-2-Acetolactate. (S)-2-Acetolactate + CO2 <=> 2 Pyruvate (R00226, EC 2.2.1.6). Catalysed by acetolactate synthase I/II/III large subunit: BU251_00920; acetolactate synthase I/III small subunit: BU251_00925.
2. (S)-2-Acetolactate <=> 3-Hydroxy-3-methyl-2-oxobutanoic acid (R05071, EC 1.1.1.86). Catalysed by ketol-acid reductoisomerase: BU251_00930.
3. 3-Hydroxy-3-methyl-2-oxobutanoic acid <=> (R)-2,3-Dihydroxy-3-methylbutanoate. (R)-2,3-Dihydroxy-3-methylbutanoate + NADP+ <=> 3-Hydroxy-3-methyl-2-oxobutanoic acid + NADPH + H+ (R04440, EC 1.1.1.86). Catalysed by ketol-acid reductoisomerase: BU251_00930.
Alternative to steps 2-3: (S)-2-Acetolactate => (R)-2,3-Dihydroxy-3-methylbutanoate. (R)-2,3-Dihydroxy-3-methylbutanoate + NADP+ <=> (S)-2-Acetolactate + NADPH + H+ (R04439, EC 1.1.1.86). Catalysed by ketol-acid reductoisomerase: BU251_00930.
4. (R)-2,3-Dihydroxy-3-methylbutanoate <=> 3-Methyl-2-oxobutanoic acid. (R)-2,3-Dihydroxy-3-methylbutanoate <=> 3-Methyl-2-oxobutanoic acid + H2O (R04441, EC 4.2.1.9). Catalysed by dihydroxy-acid dehydratase: BU251_00915.
5. 3-Methyl-2-oxobutanoic acid <=> L-Valine. L-Valine + 2-Oxoglutarate <=> 3-Methyl-2-oxobutanoic acid + L-Glutamate (R01214, EC 2.6.1.42). Catalysed by branched-chain amino acid aminotransferase: BU251_06200, BU251_08115.
6. New starting compound: 2-Oxobutanoate <=> (S)-2-Aceto-2-hydroxybutanoate. Pyruvate + 2-Oxobutanoate <=> (S)-2-Aceto-2-hydroxybutanoate + CO2 (R08648, EC 2.2.1.6). Catalysed by acetolactate synthase I/II/III large subunit: BU251_00920; acetolactate synthase I/III small subunit: BU251_00925.
7. (S)-2-Aceto-2-hydroxybutanoate <=> (R)-3-Hydroxy-3-methyl-2-oxopentanoate (R05069, EC 1.1.1.86). Catalysed by ketol-acid reductoisomerase: BU251_00930.
8. (R)-3-Hydroxy-3-methyl-2-oxopentanoate <=> (R)-2,3-Dihydroxy-3-methylpentanoate. (R)-2,3-Dihydroxy-3-methylpentanoate + NADP+ <=> (R)-3-Hydroxy-3-methyl-2-oxopentanoate + NADPH + H+ (R05068, EC 1.1.1.86). Catalysed by ketol-acid reductoisomerase: BU251_00930.
9. (R)-2,3-Dihydroxy-3-methylpentanoate <=> (S)-3-Methyl-2-oxopentanoic acid. (R)-2,3-Dihydroxy-3-methylpentanoate <=> (S)-3-Methyl-2-oxopentanoic acid + H2O (R05070, EC 4.2.1.9). Catalysed by dihydroxy-acid dehydratase: BU251_00915.
10. (S)-3-Methyl-2-oxopentanoic acid <=> L-Isoleucine. L-Isoleucine + 2-Oxoglutarate <=> (S)-3-Methyl-2-oxopentanoic acid + L-Glutamate (R02199, EC 2.6.1.42). Catalysed by branched-chain amino acid aminotransferase: BU251_06200, BU251_08115.

## Lysine biosynthesis, DAP aminotransferase pathway, aspartate => lysine (module M00527, complete in this genome)
1. L-Aspartate <=> 4-Phospho-L-aspartate. ATP + L-Aspartate <=> ADP + 4-Phospho-L-aspartate (R00480, EC 2.7.2.4). Catalysed by aspartate kinase: BU251_04785.
2. 4-Phospho-L-aspartate <=> L-Aspartate 4-semialdehyde. L-Aspartate 4-semialdehyde + Orthophosphate + NADP+ <=> 4-Phospho-L-aspartate + NADPH + H+ (R02291, EC 1.2.1.11). Catalysed by aspartate-semialdehyde dehydrogenase: BU251_05370.
3. L-Aspartate 4-semialdehyde <=> (2S,4S)-4-Hydroxy-2,3,4,5-tetrahydrodipicolinate. L-Aspartate 4-semialdehyde + Pyruvate <=> (2S,4S)-4-Hydroxy-2,3,4,5-tetrahydrodipicolinate + H2O (R10147, EC 4.3.3.7). Catalysed by 4-hydroxy-tetrahydrodipicolinate synthase: BU251_05300.
4. (2S,4S)-4-Hydroxy-2,3,4,5-tetrahydrodipicolinate <=> 2,3,4,5-Tetrahydrodipicolinate. 2,3,4,5-Tetrahydrodipicolinate + NAD+ + H2O <=> (2S,4S)-4-Hydroxy-2,3,4,5-tetrahydrodipicolinate + NADH + H+ (R04198, EC 1.17.1.8). Catalysed by 4-hydroxy-tetrahydrodipicolinate reductase: BU251_05295. Alternatively: 2,3,4,5-Tetrahydrodipicolinate + NADP+ + H2O <=> (2S,4S)-4-Hydroxy-2,3,4,5-tetrahydrodipicolinate + NADPH + H+ (R04199, EC 1.17.1.8). Catalysed by 4-hydroxy-tetrahydrodipicolinate reductase: BU251_05295.
5. 2,3,4,5-Tetrahydrodipicolinate <=> LL-2,6-Diaminoheptanedioate. LL-2,6-Diaminoheptanedioate + 2-Oxoglutarate <=> 2,3,4,5-Tetrahydrodipicolinate + L-Glutamate + H2O (R07613, EC 2.6.1.83). Catalysed by LL-diaminopimelate aminotransferase: BU251_05290.
6. LL-2,6-Diaminoheptanedioate <=> meso-2,6-Diaminoheptanedioate (R02735, EC 5.1.1.7). Catalysed by diaminopimelate epimerase: BU251_05305.
7. meso-2,6-Diaminoheptanedioate <=> L-Lysine. meso-2,6-Diaminoheptanedioate <=> L-Lysine + CO2 (R00451, EC 4.1.1.20). Catalysed by diaminopimelate decarboxylase: BU251_05310.

## Tryptophan biosynthesis, chorismate => tryptophan (module M00023, complete in this genome)
1. Chorismate <=> Anthranilate. Chorismate + Ammonia <=> Anthranilate + Pyruvate + H2O (R00985, EC 4.1.3.27). Catalysed by anthranilate synthase component I: BU251_05060; anthranilate synthase component II: BU251_01340. Alternatively: Chorismate + L-Glutamine <=> Anthranilate + Pyruvate + L-Glutamate (R00986, EC 4.1.3.27). Catalysed by anthranilate synthase component I: BU251_05060; anthranilate synthase component II: BU251_01340.
2. Anthranilate <=> N-(5-Phospho-D-ribosyl)anthranilate. N-(5-Phospho-D-ribosyl)anthranilate + Diphosphate <=> Anthranilate + 5-Phospho-alpha-D-ribose 1-diphosphate (R01073, EC 2.4.2.18). Catalysed by anthranilate phosphoribosyltransferase: BU251_01345.
3. N-(5-Phospho-D-ribosyl)anthranilate <=> 1-(2-Carboxyphenylamino)-1-deoxy-D-ribulose 5-phosphate (R03509, EC 5.3.1.24). Catalysed by phosphoribosylanthranilate isomerase: BU251_01355.
4. 1-(2-Carboxyphenylamino)-1-deoxy-D-ribulose 5-phosphate <=> Indoleglycerol phosphate. 1-(2-Carboxyphenylamino)-1-deoxy-D-ribulose 5-phosphate <=> Indoleglycerol phosphate + CO2 + H2O (R03508, EC 4.1.1.48). Catalysed by indole-3-glycerol phosphate synthase: BU251_01350.
5. Indoleglycerol phosphate <=> L-Tryptophan. L-Serine + Indoleglycerol phosphate <=> L-Tryptophan + D-Glyceraldehyde 3-phosphate + H2O (R02722, EC 4.2.1.20). Catalysed by tryptophan synthase alpha chain: BU251_06015; tryptophan synthase beta chain: BU251_06020; tryptophan synthase beta chain: BU251_08145.

## Pantothenate biosynthesis, valine/L-aspartate => pantothenate (module M00119, complete in this genome)
1. L-Valine <=> 3-Methyl-2-oxobutanoic acid. Reaction R01214 (BU251_06200, BU251_08115), as in step 5 of module M00019.
2. 3-Methyl-2-oxobutanoic acid <=> 2-Dehydropantoate. 5,10-Methylenetetrahydrofolate + 3-Methyl-2-oxobutanoic acid + H2O <=> Tetrahydrofolate + 2-Dehydropantoate (R01226, EC 2.1.2.11). Catalysed by 3-methyl-2-oxobutanoate hydroxymethyltransferase: BU251_04595.
3. 2-Dehydropantoate <=> (R)-Pantoate. (R)-Pantoate + NADP+ <=> 2-Dehydropantoate + NADPH + H+ (R02472, EC 1.1.1.169). Catalysed by 2-dehydropantoate 2-reductase: BU251_04670, BU251_07895.
4. New starting compound: L-Aspartate <=> beta-Alanine. L-Aspartate <=> beta-Alanine + CO2 (R00489, EC 4.1.1.11). Catalysed by aspartate 1-decarboxylase: BU251_02110.
5. (R)-Pantoate + beta-Alanine <=> Pantothenate. ATP + (R)-Pantoate + beta-Alanine <=> AMP + Diphosphate + Pantothenate (R02473, EC 6.3.2.1). Catalysed by pantoate--beta-alanine ligase: BU251_05275.

## Leucine biosynthesis, 2-oxoisovalerate => 2-oxoisocaproate (module M00432, complete in this genome)
1. 3-Methyl-2-oxobutanoic acid + Acetyl-CoA <=> alpha-Isopropylmalate. alpha-Isopropylmalate + CoA <=> Acetyl-CoA + 3-Methyl-2-oxobutanoic acid + H2O (R01213, EC 2.3.3.13). Catalysed by 2-isopropylmalate synthase: BU251_00935, BU251_04780.
2. alpha-Isopropylmalate <=> (2R,3S)-3-Isopropylmalate. alpha-Isopropylmalate <=> 2-Isopropylmaleate + H2O (R03968, EC 4.2.1.33). Catalysed by 3-isopropylmalate/(R)-2-methylmalate dehydratase large subunit: BU251_03240, BU251_05390; 3-isopropylmalate/(R)-2-methylmalate dehydratase small subunit: BU251_03250, leuD (BU251_05385). Then: (2R,3S)-3-Isopropylmalate <=> 2-Isopropylmaleate + H2O (R04001, EC 4.2.1.33). Catalysed by 3-isopropylmalate/(R)-2-methylmalate dehydratase large subunit: BU251_03240, BU251_05390; 3-isopropylmalate/(R)-2-methylmalate dehydratase small subunit: BU251_03250, leuD.
3. (2R,3S)-3-Isopropylmalate => 4-Methyl-2-oxopentanoate. (2R,3S)-3-Isopropylmalate + NAD+ <=> (2S)-2-Isopropyl-3-oxosuccinate + NADH + H+ (R04426, EC 1.1.1.85). Catalysed by 3-isopropylmalate dehydrogenase: BU251_05380. Then: 4-Methyl-2-oxopentanoate + CO2 <=> (2S)-2-Isopropyl-3-oxosuccinate (R01652). Non-enzymatic.

## Cysteine biosynthesis, serine => cysteine (module M00021, complete in this genome)
1. L-Serine <=> O-Acetyl-L-serine. L-Serine + Acetyl-CoA <=> O-Acetyl-L-serine + CoA (R00586, EC 2.3.1.30). Catalysed by serine O-acetyltransferase: BU251_06140.
2. O-Acetyl-L-serine + Hydrogen sulfide <=> L-Cysteine. O-Acetyl-L-serine + Hydrogen sulfide <=> L-Cysteine + Acetate (R00897, EC 2.5.1.47). Catalysed by cysteine synthase: BU251_06615.

## Riboflavin biosynthesis, plants and bacteria, GTP => riboflavin/FMN/FAD (module M00125, partly present)
1. GTP <=> 2,5-Diamino-6-(5-phospho-D-ribosylamino)pyrimidin-4(3H)-one. GTP + 4 H2O <=> Formate + 2,5-Diamino-6-(5-phospho-D-ribosylamino)pyrimidin-4(3H)-one + 2 Orthophosphate (R00425, EC 3.5.4.25). Catalysed by 3,4-dihydroxy 2-butanone 4-phosphate synthase / GTP cyclohydrolase II: BU251_05900.
2. 2,5-Diamino-6-(5-phospho-D-ribosylamino)pyrimidin-4(3H)-one <=> 5-Amino-6-(5'-phosphoribosylamino)uracil. 2,5-Diamino-6-(5-phospho-D-ribosylamino)pyrimidin-4(3H)-one + H2O <=> 5-Amino-6-(5'-phosphoribosylamino)uracil + Ammonia (R03459, EC 3.5.4.26). Catalysed by diaminohydroxyphosphoribosylaminopyrimidine deaminase / 5-amino-6-(5-phosphoribosylamino)uracil reductase: BU251_05880.
3. 5-Amino-6-(5'-phosphoribosylamino)uracil <=> 5-Amino-6-(5'-phospho-D-ribitylamino)uracil. 5-Amino-6-(5'-phospho-D-ribitylamino)uracil + NADP+ <=> 5-Amino-6-(5'-phosphoribosylamino)uracil + NADPH + H+ (R03458, EC 1.1.1.193). Catalysed by diaminohydroxyphosphoribosylaminopyrimidine deaminase / 5-amino-6-(5-phosphoribosylamino)uracil reductase: BU251_05880.
4. 5-Amino-6-(5'-phospho-D-ribitylamino)uracil <=> 5-Amino-6-(1-D-ribitylamino)uracil. Reaction R07280.
5. New starting compound: D-Ribulose 5-phosphate <=> L-3,4-Dihydroxybutan-2-one 4-phosphate. D-Ribulose 5-phosphate <=> L-3,4-Dihydroxybutan-2-one 4-phosphate + Formate (R07281, EC 4.1.99.12). Catalysed by 3,4-dihydroxy 2-butanone 4-phosphate synthase / GTP cyclohydrolase II: BU251_05900.
6. 5-Amino-6-(1-D-ribitylamino)uracil + L-3,4-Dihydroxybutan-2-one 4-phosphate <=> 6,7-Dimethyl-8-(D-ribityl)lumazine. 5-Amino-6-(1-D-ribitylamino)uracil + L-3,4-Dihydroxybutan-2-one 4-phosphate <=> 6,7-Dimethyl-8-(D-ribityl)lumazine + 2 H2O + Orthophosphate (R04457, EC 2.5.1.78). Catalysed by 6,7-dimethyl-8-ribityllumazine synthase: BU251_05895.
7. 6,7-Dimethyl-8-(D-ribityl)lumazine <=> Riboflavin. 2 6,7-Dimethyl-8-(D-ribityl)lumazine <=> Riboflavin + 5-Amino-6-(1-D-ribitylamino)uracil (R00066, EC 2.5.1.9). Catalysed by riboflavin synthase: BU251_05875.
8. Riboflavin <=> FMN. ATP + Riboflavin <=> ADP + FMN (R00549, EC 2.7.1.26). Catalysed by riboflavin kinase / FMN adenylyltransferase: BU251_05810.
9. FMN <=> FAD. ATP + FMN <=> Diphosphate + FAD (R00161, EC 2.7.7.2). Catalysed by riboflavin kinase / FMN adenylyltransferase: BU251_05810.

## Histidine biosynthesis, PRPP => histidine (module M00026, partly present)
1. 5-Phospho-alpha-D-ribose 1-diphosphate <=> 1-(5-Phospho-D-ribosyl)-ATP. 1-(5-Phospho-D-ribosyl)-ATP + Diphosphate <=> ATP + 5-Phospho-alpha-D-ribose 1-diphosphate (R01071, EC 2.4.2.17). Catalysed by ATP phosphoribosyltransferase: BU251_00580.
2. 1-(5-Phospho-D-ribosyl)-ATP <=> Phosphoribosyl-AMP. Reaction R04035.
3. Phosphoribosyl-AMP <=> 5-(5-Phospho-D-ribosylaminoformimino)-1-(5-phosphoribosyl)-imidazole-4-carboxamide. Phosphoribosyl-AMP + H2O <=> 5-(5-Phospho-D-ribosylaminoformimino)-1-(5-phosphoribosyl)-imidazole-4-carboxamide (R04037, EC 3.5.4.19). Catalysed by phosphoribosyl-AMP cyclohydrolase: BU251_05065.
4. 5-(5-Phospho-D-ribosylaminoformimino)-1-(5-phosphoribosyl)-imidazole-4-carboxamide <=> N-(5'-Phospho-D-1'-ribulosylformimino)-5-amino-1-(5''-phospho-D-ribosyl)-4-imidazolecarboxamide (R04640, EC 5.3.1.16). Catalysed by phosphoribosylformimino-5-aminoimidazole carboxamide ribotide isomerase: BU251_05075.
5. N-(5'-Phospho-D-1'-ribulosylformimino)-5-amino-1-(5''-phospho-D-ribosyl)-4-imidazolecarboxamide <=> D-erythro-1-(Imidazol-4-yl)glycerol 3-phosphate. N-(5'-Phospho-D-1'-ribulosylformimino)-5-amino-1-(5''-phospho-D-ribosyl)-4-imidazolecarboxamide + L-Glutamine <=> D-erythro-1-(Imidazol-4-yl)glycerol 3-phosphate + 1-(5'-Phosphoribosyl)-5-amino-4-imidazolecarboxamide + L-Glutamate (R04558, EC 4.3.2.10). Catalysed by imidazole glycerol-phosphate synthase subunit HisF: BU251_05070; imidazole glycerol-phosphate synthase subunit HisH: BU251_05080.
6. D-erythro-1-(Imidazol-4-yl)glycerol 3-phosphate <=> 3-(Imidazol-4-yl)-2-oxopropyl phosphate. D-erythro-1-(Imidazol-4-yl)glycerol 3-phosphate <=> 3-(Imidazol-4-yl)-2-oxopropyl phosphate + H2O (R03457, EC 4.2.1.19). Catalysed by imidazoleglycerol-phosphate dehydratase: BU251_05085.
7. 3-(Imidazol-4-yl)-2-oxopropyl phosphate <=> L-Histidinol phosphate. L-Histidinol phosphate + 2-Oxoglutarate <=> 3-(Imidazol-4-yl)-2-oxopropyl phosphate + L-Glutamate (R03243, EC 2.6.1.9). Catalysed by histidinol-phosphate aminotransferase: BU251_03915.
8. L-Histidinol phosphate <=> L-Histidinol. Reaction R03013.
9. L-Histidinol <=> L-Histidinal. L-Histidinol + NAD+ <=> L-Histidinal + NADH + H+ (R03012, EC 1.1.1.23). Catalysed by histidinol dehydrogenase: BU251_05090.
10. L-Histidinal <=> L-Histidine. L-Histidinal + H2O + NAD+ <=> L-Histidine + NADH + H+ (R01163, EC 1.1.1.23). Catalysed by histidinol dehydrogenase: BU251_05090.

## C5 isoprenoid biosynthesis, non-mevalonate pathway (module M00096, partly present)
1. D-Glyceraldehyde 3-phosphate + Pyruvate <=> 1-Deoxy-D-xylulose 5-phosphate. Pyruvate + D-Glyceraldehyde 3-phosphate <=> 1-Deoxy-D-xylulose 5-phosphate + CO2 (R05636, EC 2.2.1.7). Catalysed by 1-deoxy-D-xylulose-5-phosphate synthase: BU251_09385.
2. 1-Deoxy-D-xylulose 5-phosphate <=> 2-C-Methyl-D-erythritol 4-phosphate. 2-C-Methyl-D-erythritol 4-phosphate + NADP+ <=> 1-Deoxy-D-xylulose 5-phosphate + NADPH + H+ (R05688, EC 1.1.1.267). Catalysed by 1-deoxy-D-xylulose-5-phosphate reductoisomerase: BU251_01145.
3. 2-C-Methyl-D-erythritol 4-phosphate <=> 4-(Cytidine 5'-diphospho)-2-C-methyl-D-erythritol. 2-C-Methyl-D-erythritol 4-phosphate + CTP <=> 4-(Cytidine 5'-diphospho)-2-C-methyl-D-erythritol + Diphosphate (R05633, EC 2.7.7.60). Catalysed by 2-C-methyl-D-erythritol 4-phosphate cytidylyltransferase: BU251_06150.
4. 4-(Cytidine 5'-diphospho)-2-C-methyl-D-erythritol <=> 2-Phospho-4-(cytidine 5'-diphospho)-2-C-methyl-D-erythritol. 4-(Cytidine 5'-diphospho)-2-C-methyl-D-erythritol + ATP <=> 2-Phospho-4-(cytidine 5'-diphospho)-2-C-methyl-D-erythritol + ADP (R05634, EC 2.7.1.148). Catalysed by 4-diphosphocytidyl-2-C-methyl-D-erythritol kinase: BU251_00600.
5. 2-Phospho-4-(cytidine 5'-diphospho)-2-C-methyl-D-erythritol <=> 2-C-Methyl-D-erythritol 2,4-cyclodiphosphate. 2-Phospho-4-(cytidine 5'-diphospho)-2-C-methyl-D-erythritol <=> 2-C-Methyl-D-erythritol 2,4-cyclodiphosphate + CMP (R05637, EC 4.6.1.12). Catalysed by 2-C-methyl-D-erythritol 2,4-cyclodiphosphate synthase: BU251_06145.
6. 2-C-Methyl-D-erythritol 2,4-cyclodiphosphate <=> 1-Hydroxy-2-methyl-2-butenyl 4-diphosphate. 2-C-Methyl-D-erythritol 2,4-cyclodiphosphate + 2 Reduced ferredoxin <=> 1-Hydroxy-2-methyl-2-butenyl 4-diphosphate + H2O + 2 Oxidized ferredoxin (R08689, EC 1.17.7.1). Catalysed by (E)-4-hydroxy-3-methylbut-2-enyl-diphosphate synthase: BU251_01155. Alternatively: 1-Hydroxy-2-methyl-2-butenyl 4-diphosphate + H2O + Oxidized flavodoxin <=> 2-C-Methyl-D-erythritol 2,4-cyclodiphosphate + Reduced flavodoxin (R10859, EC 1.17.7.3). Catalysed by (E)-4-hydroxy-3-methylbut-2-enyl-diphosphate synthase: BU251_01155.
7. 1-Hydroxy-2-methyl-2-butenyl 4-diphosphate <=> Isopentenyl diphosphate. 1-Hydroxy-2-methyl-2-butenyl 4-diphosphate + 2 Reduced ferredoxin + 2 H+ <=> Isopentenyl diphosphate + 2 Oxidized ferredoxin + H2O (R05884, EC 1.17.7.4). Catalysed by 4-hydroxy-3-methylbut-2-en-1-yl diphosphate reductase: BU251_06320.
8. Isopentenyl diphosphate <=> Dimethylallyl diphosphate. Reaction R01123.

## Shikimate pathway, phosphoenolpyruvate + erythrose-4P => chorismate (module M00022, partly present)
1. Phosphoenolpyruvate + D-Erythrose 4-phosphate <=> 2-Dehydro-3-deoxy-D-arabino-heptonate 7-phosphate. Phosphoenolpyruvate + D-Erythrose 4-phosphate + H2O <=> 2-Dehydro-3-deoxy-D-arabino-heptonate 7-phosphate + Orthophosphate (R01826, EC 2.5.1.54). Catalysed by 3-deoxy-7-phosphoheptulonate synthase: BU251_03910.
2. 2-Dehydro-3-deoxy-D-arabino-heptonate 7-phosphate <=> 3-Dehydroquinate. Reaction R03083.
3. 3-Dehydroquinate <=> 3-Dehydroshikimate. 3-Dehydroquinate <=> 3-Dehydroshikimate + H2O (R03084, EC 4.2.1.10). Catalysed by 3-dehydroquinate dehydratase II: BU251_03820.
4. 3-Dehydroshikimate <=> Shikimate. Reaction R02413.
5. Shikimate <=> Shikimate 3-phosphate. ATP + Shikimate <=> ADP + Shikimate 3-phosphate (R02412, EC 2.7.1.71). Catalysed by shikimate kinase: BU251_00955.
6. Shikimate 3-phosphate <=> 5-O-(1-Carboxyvinyl)-3-phosphoshikimate. Phosphoenolpyruvate + Shikimate 3-phosphate <=> Orthophosphate + 5-O-(1-Carboxyvinyl)-3-phosphoshikimate (R03460, EC 2.5.1.19). Catalysed by 3-phosphoshikimate 1-carboxyvinyltransferase: BU251_05670.
7. 5-O-(1-Carboxyvinyl)-3-phosphoshikimate <=> Chorismate. 5-O-(1-Carboxyvinyl)-3-phosphoshikimate <=> Chorismate + Orthophosphate (R01714, EC 4.2.3.5). Catalysed by chorismate synthase: BU251_00950.

## Threonine biosynthesis, aspartate => homoserine => threonine (module M00018, partly present)
1. L-Aspartate <=> 4-Phospho-L-aspartate. Reaction R00480 (BU251_04785), as in step 1 of module M00527.
2. 4-Phospho-L-aspartate <=> L-Aspartate 4-semialdehyde. Reaction R02291 (BU251_05370), as in step 2 of module M00527.
3. L-Aspartate 4-semialdehyde <=> L-Homoserine. L-Homoserine + NAD+ <=> L-Aspartate 4-semialdehyde + NADH + H+ (R01773, EC 1.1.1.3). Catalysed by homoserine dehydrogenase: BU251_04810. Alternatively: L-Homoserine + NADP+ <=> L-Aspartate 4-semialdehyde + NADPH + H+ (R01775, EC 1.1.1.3). Catalysed by homoserine dehydrogenase: BU251_04810.
4. L-Homoserine <=> O-Phospho-L-homoserine. Reaction R01771.
5. O-Phospho-L-homoserine <=> L-Threonine. O-Phospho-L-homoserine + H2O <=> L-Threonine + Orthophosphate (R01466, EC 4.2.3.1). Catalysed by threonine synthase: BU251_04805.

## Ornithine-ammonia cycle (module M00978, partly present)
1. Ammonia <=> L-Glutamine. ATP + L-Glutamate + Ammonia <=> ADP + Orthophosphate + L-Glutamine (R00253, EC 6.3.1.2). Catalysed by glutamine synthetase: BU251_06845.
2. L-Glutamine <=> Carbamoyl phosphate. 2 ATP + L-Glutamine + HCO3- + H2O <=> 2 ADP + Orthophosphate + L-Glutamate + Carbamoyl phosphate (R00575, EC 6.3.5.5). Catalysed by carbamoyl-phosphate synthase large subunit: BU251_01710, carB (BU251_08275); carbamoyl-phosphate synthase small subunit: BU251_08280.
3. Carbamoyl phosphate <=> L-Citrulline. Carbamoyl phosphate + L-Ornithine <=> Orthophosphate + L-Citrulline (R01398, EC 2.1.3.3). Catalysed by ornithine carbamoyltransferase: BU251_05325.
4. L-Citrulline <=> N-(L-Arginino)succinate. ATP + L-Citrulline + L-Aspartate <=> AMP + Diphosphate + N-(L-Arginino)succinate (R01954, EC 6.3.4.5). Catalysed by argininosuccinate synthase: BU251_05320.
5. N-(L-Arginino)succinate <=> L-Arginine. N-(L-Arginino)succinate <=> Fumarate + L-Arginine (R01086, EC 4.3.2.1). Catalysed by argininosuccinate lyase: BU251_05315.
6. L-Arginine <=> CO2 + Ammonia. Reaction R13308.

## C10-C20 isoprenoid biosynthesis, bacteria (module M00364, partly present)
1. Dimethylallyl diphosphate + Isopentenyl diphosphate <=> Geranyl diphosphate. Dimethylallyl diphosphate + Isopentenyl diphosphate <=> Diphosphate + Geranyl diphosphate (R01658, EC 2.5.1.1). Catalysed by geranylgeranyl diphosphate synthase, type I: BU251_01585.
2. Geranyl diphosphate + Isopentenyl diphosphate <=> trans,trans-Farnesyl diphosphate. Geranyl diphosphate + Isopentenyl diphosphate <=> Diphosphate + trans,trans-Farnesyl diphosphate (R02003, EC 2.5.1.10). Catalysed by geranylgeranyl diphosphate synthase, type I: BU251_01585.
3. trans,trans-Farnesyl diphosphate + Isopentenyl diphosphate <=> Geranylgeranyl diphosphate. trans,trans-Farnesyl diphosphate + Isopentenyl diphosphate <=> Diphosphate + Geranylgeranyl diphosphate (R02061, EC 2.5.1.29). Catalysed by geranylgeranyl diphosphate synthase, type I: BU251_01585.

## Trehalose biosynthesis, D-glucose-1P => trehalose (module M00565, partly present)
1. D-Glucose 1-phosphate <=> ADP-glucose. ATP + D-Glucose 1-phosphate <=> Diphosphate + ADP-glucose (R00948, EC 2.7.7.27). Catalysed by glucose-1-phosphate adenylyltransferase: BU251_04035, BU251_06835.
2. ADP-glucose <=> Amylose. ADP-glucose + Amylose <=> ADP + Amylose (R02421, EC 2.4.1.21). Catalysed by starch synthase: BU251_01305.
3. Amylose <=> Starch (R02110, EC 2.4.1.18). Catalysed by 1,4-alpha-glucan branching enzyme: BU251_01130.
4. Starch <=> Maltodextrin. Reaction R11261.
5. Maltodextrin <=> 1-alpha-D-[(1->4)-alpha-D-Glucosyl](n-1)-alpha-D-glucopyranoside. Reaction R01824.
6. 1-alpha-D-[(1->4)-alpha-D-Glucosyl](n-1)-alpha-D-glucopyranoside <=> alpha,alpha-Trehalose. Reaction R11256.

## dTDP-L-Rha biosynthesis, Glc-1P => dTDP-L-Rha (module M00793, partly present)
1. D-Glucose 1-phosphate <=> dTDP-glucose. dTTP + D-Glucose 1-phosphate <=> Diphosphate + dTDP-glucose (R02328, EC 2.7.7.24). Catalysed by glucose-1-phosphate thymidylyltransferase: BU251_00885.
2. dTDP-glucose <=> dTDP-4-oxo-6-deoxy-D-glucose. dTDP-glucose <=> dTDP-4-oxo-6-deoxy-D-glucose + H2O (R06513, EC 4.2.1.46). Catalysed by dTDP-glucose 4,6-dehydratase: BU251_02995.
3. dTDP-4-oxo-6-deoxy-D-glucose <=> dTDP-4-dehydro-beta-L-rhamnose (R06514, EC 5.1.3.13). Catalysed by dTDP-4-dehydrorhamnose 3,5-epimerase: BU251_02240.
4. dTDP-4-dehydro-beta-L-rhamnose <=> dTDP-L-rhamnose. Reaction R02777.

## Further reactions
L-Glutamate <=> L-Glutamyl-tRNA(Glu). tRNA(Glu) + L-Glutamate + ATP <=> L-Glutamyl-tRNA(Glu) + Diphosphate + AMP (R05578, EC 6.1.1.17). Catalysed by glutamyl-tRNA synthetase: BU251_09360.
2-Phosphoglycolate <=> Glycolate. 2-Phosphoglycolate + H2O <=> Glycolate + Orthophosphate (R01334, EC 3.1.3.18). Catalysed by phosphoglycolate phosphatase: BU251_00265.
Glycine <=> L-Serine. 5,10-Methylenetetrahydrofolate + Glycine + H2O <=> Tetrahydrofolate + L-Serine (R00945, EC 2.1.2.1). Catalysed by glycine hydroxymethyltransferase: glyA (BU251_07210).
Glycine <=> Ammonia. Glycine + Tetrahydrofolate + NAD+ <=> 5,10-Methylenetetrahydrofolate + Ammonia + CO2 + NADH + H+ (R01221, EC 1.4.1.27). Catalysed by glycine cleavage system P protein (glycine dehydrogenase) subunit 1: BU251_07320; glycine cleavage system P protein (glycine dehydrogenase) subunit 2: BU251_07325; dihydrolipoyl dehydrogenase: BU251_03265; glycine cleavage system T protein (aminomethyltransferase): BU251_07310.
1,4-Dihydroxy-2-naphthoate + all-trans-Polyprenyl diphosphate <=> Demethylmenaquinol. all-trans-Polyprenyl diphosphate + 1,4-Dihydroxy-2-naphthoate <=> Demethylmenaquinol + Diphosphate + CO2 (R10757, EC 2.5.1.74). Catalysed by 1,4-dihydroxy-2-naphthoate polyprenyltransferase: BU251_03975.
Demethylmenaquinol <=> Menaquinol. Demethylmenaquinol + S-Adenosyl-L-methionine <=> Menaquinol + S-Adenosyl-L-homocysteine (R09736, EC 2.1.1.163). Catalysed by demethylmenaquinone methyltransferase / 2-methoxy-6-polyprenyl-1,4-benzoquinol methylase: BU251_03510.
2-Methoxy-6-all-trans-polyprenyl-1,4-benzoquinol <=> 5-Methoxy-2-methyl-3-(all-trans-polyprenyl)benzene-1,4-diol. S-Adenosyl-L-methionine + 2-Methoxy-6-all-trans-polyprenyl-1,4-benzoquinol <=> S-Adenosyl-L-homocysteine + 5-Methoxy-2-methyl-3-(all-trans-polyprenyl)benzene-1,4-diol (R09737, EC 2.1.1.201). Catalysed by demethylmenaquinone methyltransferase / 2-methoxy-6-polyprenyl-1,4-benzoquinol methylase: BU251_03510.
